Bacterial secretion system - Streptococcus pyogenes NZ131 (serotype M49)
KEGG pathway soz03070
Organism: Streptococcus pyogenes NZ131 (serotype M49) (Prokaryotes > Bacteria > Bacilli > Streptococcus)
The steps and any description are KEGG's general ones. This genome's genes are matched to them by orthology.
Class: Environmental Information Processing > Membrane transport

[Genes]
* Spy49_1704c: Preprotein translocase subunit SecE [K03073]
* Spy49_0421: Preprotein translocase subunit SecG [K03075]
* secY (Spy49_0068): Preprotein translocase secY subunit [K03076]
* Spy49_1624c: Preprotein translocase subunit YajC [K03210]
* Spy49_0208: Membrane protein oxaA 1 precursor [K03217]
* oxaA (Spy49_0291): Membrane protein oxaA 2 precursor [K03217]
* secA (Spy49_1410c): Protein export cytoplasm protein SecA ATPase RNA helicase [K03070; EC 7.4.2.8]
* ftsY (Spy49_0482): Signal recognition particle receptor protein FtsY alpha subunit [K03110]
* ffh (Spy49_0945c): Signal recognition particle, subunit Ffh SRP54 [K03106; EC 3.6.5.4]
